One subsystem of Lactobacillus plantarum strain FlyG20.2.6 (Tjmoutinho/Lactobacillus), a genome-scale metabolic model of Lactiplantibacillus plantarum: 4 reactions and 6 genes.
The model file names no subsystems; reactions are grouped by the subsystem or pathway that their identifiers have in BiGG, VMH, KEGG or MetaCyc, so a group may be only a fragment of its pathway.

1. Palmitoyl-CoA:retinol O-acyltransferase, EC 2.3.1.76
   Palmitoyl-CoA + Retinol <=> CoA + Retinol palmitate  (cytosol)
   Genes: 1590_._609_._peg_._1164

2. Acyl-CoA:retinol O-acyltransferase, EC 2.3.1.76
   Retinol + Acyl-CoA <=> CoA + H+ + Retinyl ester  (cytosol)
   Genes: 1590_._609_._peg_._1164

3. Retinol:NAD+ oxidoreductase, EC 1.1.1.1, 1.1.1.105
   NAD + Retinol <=> NADH + H+ + Retinal  (cytosol)
   Genes: 1590_._609_._peg_._1943 or 1590_._609_._peg_._273 or 1590_._609_._peg_._3130 or 1590_._609_._peg_._593 or 1590_._609_._peg_._898

4. Palmitoyl-CoA:retinol O-acyltransferase, EC 2.3.1.76
   Palmitoyl-CoA + 11-cis-Retinol <=> CoA + 11-cis-Retinyl palmitate  (cytosol)
   Genes: 1590_._609_._peg_._1164

Genes: 1590_._609_._peg_._1164, 1590_._609_._peg_._1943, 1590_._609_._peg_._273, 1590_._609_._peg_._3130, 1590_._609_._peg_._593, 1590_._609_._peg_._898

Subsystem: Retinol metabolism